AGORA2 Streptococcus agalactiae GB00092: Nucleotide sugar metabolism
Organism: Streptococcus agalactiae GB00092
4 reactions and 9 genes.

reaction | equation | compartment | EC | gene rule | PMID
DDOGE: CDP-3,6-dideoxy-D-glucose 2-epimerase | CDP-3,6-dideoxy-D-glucose <=> CDP-3,6-dideoxy-D-mannose | cytosol | - | SAG0309_RS118200 or WP_000717640.1 | -
G1PTT: Glucose-1-Phosphate Thymidylyltransferase | dTTP + D-Glucose 1-phosphate + H+ => dTDP-glucose(2-) + Diphosphate | cytosol | 2.7.7.24 | WP_000676113.1 or SAG0309_RS0111235 | -
TDPGDH: DTDPglucose 4, 6-Dehydratase | dTDP-glucose(2-) => dTDP-4-dehydro-6-deoxy-alpha-D-glucose(2-) + H2O | cytosol | 4.2.1.46 | SAG0309_RS115290 or WP_000277598.1 or SAG0309_RS121190 | -
R5PPT: ATP:D-ribose-5-phosphate 1-phosphotransferase | ATP + alpha-D-Ribose 5-phosphate <=> ADP + H+ + D-Ribose 1,5-bisphosphate | cytosol | - | QOR44_RS05390 [WP_000068109.1] or SAG0309_RS121990 | -

Genes: SAG0309_RS118200, WP_000717640.1, WP_000676113.1, SAG0309_RS0111235, QOR44_RS05390, SAG0309_RS121990, SAG0309_RS115290, WP_000277598.1, SAG0309_RS121190